1262907.0 (lanl/friendlyNets): Glycerophospholipid metabolism
Organism: Mycoplasma sp. CAG:877
3 reactions and 1 gene.
The model file names no subsystems; reactions are grouped by the subsystem or pathway that their identifiers have in BiGG, VMH, KEGG or MetaCyc, so a group may be only a fragment of its pathway.

reaction | equation | compartment | EC | gene rule | PMID
sn-Glycerol-3-phosphate:NADP+ 2-oxidoreductase | NADP + Glycerol-3-phosphate <-> Glycerone-phosphate + NADPH + H+ | cytosol | 1.1.1.94 | CCY79044.1 | -
sn-Glycerol-3-phosphate:NAD+ 2-oxidoreductase | NAD + Glycerol-3-phosphate <-> NADH + H+ + Glycerone-phosphate | cytosol | 1.1.1.8, 1.1.1.94 | CCY79044.1 | -
CDPglycerol phosphoglycerohydrolase | CMP + 2 H+ + Glycerol-3-phosphate -> H2O + CDPglycerol | cytosol | 3.6.1.16 | - | -